One subsystem of SRR9222002.asm1 (Gibbons-Lab/2021_microbiome_course_data), a genome-scale metabolic model of an organism or community that the file does not name: 8 reactions and 7 genes.
The model file names no subsystems; reactions are grouped by the subsystem or pathway that their identifiers have in BiGG, VMH, KEGG or MetaCyc, so a group may be only a fragment of its pathway.

1. A6PAG
   ATP + D-Galactose -> ADP + D-Galactose 6-phosphate + H+  (cytosol)
   Genes: k141_93_43

2. A6PAG2
   ATP + Beta D-Galactose -> ADP + D-Galactose 6-phosphate + H+  (cytosol)
   Genes: k141_93_43

3. CD6P
   CTP + D-Fructose 6-phosphate -> CDP + D-Fructose 1,6-bisphosphate + H+  (cytosol)
   Genes: k141_23_62

4. D Fructose 1 phosphate D glyceraldehyde 3 phosphate lyase, EC 4.1.2.13
   D-Fructose 1-phosphate <-> Dihydroxyacetone phosphate + D-Glyceraldehyde  (cytosol)
   Genes: k141_6_102
   Rhea 30851, 30852; KEGG R02568; MetaNetX MNXR99460

5. ID6P
   D-Fructose 6-phosphate + ITP -> D-Fructose 1,6-bisphosphate + H+ + IDP  (cytosol)
   Genes: k141_23_62

6. Mannose 1 phosphate guanylyltransferase, EC 2.7.7.13
   GTP + H+ + D-Mannose 1-phosphate -> GDP-D-mannose + Diphosphate  (cytosol)
   Genes: k141_24_36 or k141_83_8 or k141_99_3
   Rhea 15229, 15230; KEGG R00885; MetaNetX MNXR101375

7. D sorbitol dehydrogenase  D fructose producing, EC 1.1.1.14, 1.1.1.15
   NAD+ + D-Sorbitol -> D-Fructose + H+ + NADH  (cytosol)
   Genes: k141_99_115
   Rhea 33031, 33032; KEGG R00875; MetaNetX MNXR104283

8. UTP:D-fructose-6-phosphate 1-phosphotransferase EC:2.7.1.11
   D-Fructose 6-phosphate + UTP -> D-Fructose 1,6-bisphosphate + H+ + UDP  (cytosol)
   Genes: k141_23_62
   MetaNetX MNXR105312

Genes: k141_93_43, k141_23_62, k141_6_102, k141_24_36, k141_83_8, k141_99_3, k141_99_115

Subsystem: Fructose and mannose metabolism